Pentose and glucuronate interconversions in Escherichia coli KTE8
Subsystem of AGORA2 Escherichia coli KTE8, a genome-scale metabolic model of Escherichia coli KTE8, version 2.01. It holds 30 reactions and 55 genes.

reaction | equation | compartment | EC | gene rule | PMID
2-dehydro-3-deoxy-D-pentonate aldolase | 2-Dehydro-3-deoxy-L-pentonate ⇌ glycolaldehyde + Pyruvate | cytosol | - | WP_001116472.1 or WP_001198717.1 | -
2-Dehydro-3-deoxy-D-fuconate glycolaldehyde | 2-Dehydro-3-deoxy-D-fuconate ⇌ (R)-lactaldehyde + Pyruvate | cytosol | - | WP_001198717.1 or WP_001116472.1 | -
lacaldehyde reductase (R-propane-1,2-diol forming) | H+ + (R)-lactaldehyde + NADH ⇌ (R)-propane-1,2-diol + NAD+ | cytosol | 1.1.1.77 | WP_001541711.1 or WCI_RS09305 | -
arabinose-5-phosphate isomerase | D-ribulose 5-phosphate(2-) ⇌ D-Arabinose 5-phosphate | cytosol | 5.3.1.13 | (WCI_RS09100 or WCI_RS07990 or WCI_RS06685) or WCI_RS08950 | -
ATP:D-arabinose 5-phosphotransferase | D-Arabinose + ATP ⇌ ADP + D-Arabinose 5-phosphate + H+ | cytosol | - | WCI_RS04145 or WCI_RS03395 | -
altronate hydrolase | D-Altronate → 2-Dehydro-3-deoxy-D-gluconate + H2O | cytosol | 4.2.1.7 | WCI_RS07180 or WP_001199372.1 | -
2-dehydro-3-deoxygluconokinase | 2-Dehydro-3-deoxy-D-gluconate + ATP → 2-Dehydro-3-deoxy-D-gluconate 6-phosphate + ADP + H+ | cytosol | 2.7.1.178, 2.7.1.45 | WCI_RS05030 | -
2-deoxy-D-gluconate 3-dehydrogenase | 2-Dehydro-3-deoxy-D-gluconate + NAD+ ⇌ 2,5-Diketo-3-deoxy-D-gluconate + H+ + NADH | cytosol | - | WP_000603518.1 or WCI_RS08955 | -
L-arabinose isomerase | L-arabinose ⇌ L-Ribulose | cytosol | 5.3.1.4 | (WP_000151734.1 or WCI_RS22920) or (WCI_RS15180 or WCI_RS12680 or WCI_RS12755 or WP_001170643.1) | -
2-deoxy-D-gluconate 3-dehydrogenase | 2-Deoxy-D-gluconate + NAD+ ⇌ 3-Dehydro-2-deoxy-D-gluconate + H+ + NADH | cytosol | - | WP_000603518.1 or WCI_RS08955 | -
D ribose aldose ketose isomerase | D-ribose ⇌ D-ribulose | cytosol | - | WCI_RS16380 | -
L-Galactono-1,4-lactone:oxygen 3-oxidoreductase | L-Galactono-1,4-lactone + O2 ⇌ L-ascorbate + Hydrogen peroxide + H+ | cytosol | - | WP_000853963.1 | -
D-Gluconate:NAD+ 5-oxidoreductase | D-gluconate + NAD+ ⇌ 5-Dehydro-D-gluconate + H+ + NADH | cytosol | - | WP_000998702.1 | -
D-Galactono-1,4-lactone hydroxyacylhydrolase | gamma-D-Galactonolactone + H2O ⇌ D-Galactonate + H+ | cytosol | - | WP_000635527.1 | -
ATP:D-galacturonate 1-phosphotransferase | ATP + D-Galacturonate ⇌ ADP + D-Galacturonate 1-phosphate | cytosol | - | WP_001295424.1 | -
glucuronate isomerase (D-glucuronate) | D-glucuronate ⇌ D-Fructuronate | cytosol | 5.3.1.12 | WCI_RS07175 or WP_000187442.1 | -
Mannonate oxidoreductase | D-Mannonate + NAD+ ⇌ D-Fructuronate + H+ + NADH | cytosol | 1.1.1.57 | WP_000526714.1 or WP_001335297.1 or WP_000208180.1 or WCI_RS15335 or WCI_RS00480 | -
glucuronate isomerase (D-galacturonate) | D-Galacturonate ⇌ D-Tagaturonate | cytosol | 5.3.1.12 | WP_000187442.1 or WCI_RS07175 | -
tagaturonate reductase | D-Altronate + NAD+ ⇌ H+ + NADH + D-Tagaturonate | cytosol | 1.1.1.58 | WCI_RS15445 or WP_000854642.1 | -
3-keto-L-gulonate 6-phosphate decarboxylase | 3-keto-L-gulonate-6-phosphate + H+ → CO2 + L-Xylulose 5-phosphate | cytosol | 4.1.1.85 | WCI_RS01465 | -
L-ribulose-5-phosphate 3-epimerase | L-Ribulose 5-phosphate ⇌ L-Xylulose 5-phosphate | cytosol | 5.1.3.22, 5.-.-.- | 1169328.3.3771_38.peg or 1169328.3.4669_37.peg | -
D-mannonate hydrolyase | D-Mannonate → 2-Dehydro-3-deoxy-D-gluconate + H2O | cytosol | 4.2.1.8 | WCI_RS00485 or WP_000438582.1 | -
ATP:D-ribulose-5-phosphate 1-phosphotransferase | ATP + D-ribulose 5-phosphate(2-) ⇌ ADP + H+ + D-Ribulose 1,5-bisphosphate | cytosol | 2.7.1.19 | WP_001274680.1 or (WCI_RS23280 or WCI_RS02250) | -
L-ribulose-phosphate 4-epimerase | L-Ribulose 5-phosphate ⇌ D-xylulose 5-phosphate(2-) | cytosol | 5.1.3.4 | WP_000888698.1 or WP_000893155.1 or WCI_RS22925 | -
Rhamnulokinase | ATP + L-xylulose ⇌ ADP + H+ + L-Xylulose 1-phosphate | cytosol | 2.7.1.5 | WP_000144094.1 or WCI_RS03050 | -
UDP-glucose 4,6-hydro-lyase (UDP-4-dehydro-6-deoxy-D-glucose-forming) | UDPglucose ⇌ H2O + UDP-4-dehydro-6-deoxy-D-glucose | cytosol | - | WP_000438582.1 or WCI_RS00485 | -
UDPglucoseNAD+ oxidoreductase | H2O + 2 NAD+ + UDPglucose ⇌ 3 H+ + 2 NADH + UDP-D-glucuronate | cytosol | 1.1.1.22 | WCI_RS12770 or WP_000704861.1 | -
xylose isomerase | aldehydo-D-xylose ⇌ D-xylulose | cytosol | 5.3.1.5 | (WCI_RS04840 or WP_001149592.1) or (WP_000789981.1 or WCI_RS02385) | -
3-Dehydro-L-gulonate:NAD+ 2-oxidoreductase | 3-dehydro-L-gulonate + NADP+ ⇌ (4R,5S)-4,5,6-trihydroxy-2,3-dioxohexanoate + H+ + NADPH | cytosol | 1.1.1.130 | WCI_RS04790 or WCI_RS04790 | -
2,3 dioxo-L-gulonate reductase | (4R,5S)-4,5,6-trihydroxy-2,3-dioxohexanoate + H+ + NADH → 3-dehydro-L-gulonate + NAD+ | cytosol | 1.1.1.- | WCI_RS04790 or WCI_RS04790 | -